Prevotella buccalis UMB0536 16933 8 22 1 (ModelSEED/AGORA2_models): TETRAHYDROBIOPTERIN METABOLISM
Organism: Hoylesella buccalis
3 reactions and 1 gene.
The model file names no subsystems; reactions are grouped by the subsystem or pathway that their identifiers have in BiGG, VMH, KEGG or MetaCyc, so a group may be only a fragment of its pathway.

1. GTP 7, 8-8, 9-Dihydrolase, EC 3.5.4.16
   GTP + H2O → Formamidopyrimidine nucleoside triphosphate  (cytoplasm)
   Genes: CJ231_RS04225

2. 2-Amino-4-Hydroxy-6- (Erythro-1, 2, 3-Trihydroxypropyl) Dihydropteridine Triphosphate 7, 8-8, 9-Dihydrolase, EC 3.5.4.16
   7,8-dihydroneopterin 3-triphosphate(4-) + H2O → 2,5-Diamino-6-(5-triphosphoryl-3,4-trihydroxy-2-oxopentyl)- amino-4-oxopyrimidine  (cytoplasm)
   Genes: CJ231_RS04225

3. GTP 7, 8-8, 9-Dihydrolase, EC 3.5.4.16
   2,5-Diaminopyrimidine nucleoside triphosphate → 2,5-Diamino-6-(5-triphosphoryl-3,4-trihydroxy-2-oxopentyl)- amino-4-oxopyrimidine  (cytoplasm)
   Genes: CJ231_RS04225